One subsystem of 1496.3127.PATRIC.KEGGprot.bhi (csbl/cdifficile_diet_interactions), a genome-scale metabolic model of an organism or community that the file does not name: 15 reactions and 16 genes.
The model file names no subsystems; reactions are grouped by the subsystem or pathway that their identifiers have in BiGG, VMH, KEGG or MetaCyc, so a group may be only a fragment of its pathway.
Gene identifiers with a prefix, such as cdf:CD630_23710, appear to be sequence matches in KEGG and can belong to other species.

1. L-Aspartate Oxidase, EC 1.4.3.16
   O2 + L-Aspartate => Iminoaspartate + H2O2  (cytosol)
   Genes: cdf:CD630_23710

2. Quinolinate Synthase, EC 2.5.1.72
   Glycerone-phosphate + Iminoaspartate => 2 H2O + Phosphate + H+ + Quinolinate  (cytosol)
   Genes: cdl:CDR20291_2259

3. Nad(+) Synthetase, EC 6.3.1.5, 6.3.5.1
   Deamido-NAD + ATP + NH3 => NAD + PPi + AMP + 2 H+  (cytosol)
   Genes: cdc:CD196_0744

4. Rxnbwi-19.X, EC 2.7.1.23
   ATP + NAD <=> NADP + ADP + H+  (cytosol)
   Genes: cdf:CD630_10490

5. Nicotinamide ribonucleotide phosphohydrolase, EC 3.1.3.5
   Nicotinamide ribonucleotide + H2O <=> N-Ribosylnicotinamide + Phosphate  (cytosol)
   Genes: caqu:CAQU_08040 or cdc:CD196_2377 or tco:Theco_1499

6. ATP:N-ribosylnicotinamide 5'-phosphotransferase, EC 2.7.1.22
   ATP + N-Ribosylnicotinamide <=> ADP + H+ + Nicotinamide ribonucleotide  (cytosol)
   Genes: smf:Smon_0517

7. Nicotinamide-D-ribonucleotide amidohydrolase, EC 3.5.1.42
   H2O + Nicotinamide ribonucleotide <=> NH3 + Nicotinate ribonucleotide  (cytosol)
   Genes: cdf:CD630_14090

8. Nicotinate D-ribonucleotide phosphohydrolase, EC 3.1.3.5
   H2O + Nicotinate ribonucleotide => Nicotinate D-ribonucleoside + Phosphate  (cytosol)
   Genes: caqu:CAQU_08040 or cdc:CD196_2377 or tco:Theco_1499

9. Nicotinate D-ribonucleoside:orthophosphate ribosyltransferase, EC 2.4.2.1
   Nicotinate D-ribonucleoside + Phosphate <=> H+ + Niacin + Ribose 1-phosphate  (cytosol)
   Genes: ols:Olsu_1422 or cdc:CD196_1084

10. Nicotinate Phosphoribosyltransferase, EC 2.4.2.11
   PPi + Nicotinate ribonucleotide <=> PRPP + Niacin  (cytosol)
   Genes: aaxa:NCTC10138_01451 or cdf:CD630_35430

11. nicotinate:NADP+ 6-oxidoreductase (hydroxylating), EC 1.17.1.5
   H2O + NADP + Niacin <=> 6-Hydroxynicotinate + NADPH + H+  (cytosol)
   Genes: dor:Desor_1381

12. Nicotinamidase, EC 3.5.1.19, 3.5.1.4
   H2O + Nicotinamide <=> NH3 + Niacin  (cytosol)
   Genes: fia:NA23_04480

13. N-Ribosylnicotinamide:orthophosphate ribosyltransferase, EC 2.4.2.1
   Phosphate + N-Ribosylnicotinamide <=> Nicotinamide + H+ + Ribose 1-phosphate  (cytosol)
   Genes: ols:Olsu_1422 or cdc:CD196_1084

14. Nicotinamide-Nucleotide Adenylyltransferase 1, EC 2.7.7.1, 2.7.7.18
   ATP + Nicotinamide ribonucleotide <=> NAD + PPi  (cytosol)

15. N-ribosylnicotinamide ribohydrolase, EC 3.2.2.-, 3.2.2.1
   H2O + N-Ribosylnicotinamide => beta-D-Ribofuranose + H+ + Nicotinamide  (cytosol)
   Genes: cdc:CD196_1605

Subsystem: Nicotinate and nicotinamide metabolism